A KEGG organism pathway
Organism: Acinetobacter sp. TTH0-4 (Prokaryotes > Bacteria > other Gammaproteobacteria > Acinetobacter)
Derived from the reference map by orthology, which does not show that the pathway is active here.
Only part of this genome's gene assignments is listed here.

Reactions
- Malonyl-CoA + Acyl-carrier protein => Malonyl-[acyl-carrier protein]. Malonyl-CoA + Acyl-carrier protein <=> CoA + Malonyl-[acyl-carrier protein] (R01626, EC 2.3.1.39). Catalysed by [acyl-carrier-protein] S-malonyltransferase: AMQ28_04795.

Name of this pathway: Mycolic acid biosynthesis - Acinetobacter sp. TTH0-4
KEGG pathway att00074
Class: Metabolism > Lipid metabolism

Mycolic acids are alpha-alkyl, beta-hydroxy long-chain fatty acids, which are essential components of the cell walls of mycobacteria and related bacteria such as Nocardia and Rhodococcus. The structures of mycolic acids are composed of a meromycolic chain and an alpha-branch. Functional groups and carbon chain lengths vary depending on the genus, species and strain levels of bacteria. Corynebacteria also synthesize mycolic acids, called corynomycolic acids, which are shorter and less modified than mycobacterial mycolic acids. In mycobacteria, the biosynthetic pathway starts with de novo synthesis and elongation of fatty acids by FAS I and FAS II, respectively. FAS II products undergo further elongation, desaturation and modification to produce meromycolic acids, while carboxylation of very-long-chain acyl-CoA further elongated by FAS I yields carboxyacyl-CoA (alpha-branch). Mycolic beta-ketoester formed by condensation of the activated meromycolic chain and the carboxylated acyl chain, upon reduction, leads to the mature mycolate, TMM (trehalose monomycolate). Mycolyltransferase (Ag85) then catalyzes the transfer of a mycolate from TMM to the cell wall arabinogalactan and to other TMMs to form mAGP and TDM (trehalose dimycolate), respectively.
